One subsystem of Path2Models BMID000000141510, a genome-scale metabolic model of Yersinia pestis (strain Pestoides F): 2 reactions and 2 genes.
The model assigns no subsystems; reactions are grouped by the KEGG pathway of their KEGG reaction, so a group may be only a fragment of its pathway. Arrows are two-way because the pipeline did not curate directions.

reaction | equation | compartment | EC | gene rule | PMID
1-hydroxymethylnaphthalene:NAD+ oxidoreductase | H(+) + NADH(2-) + 1-naphthaldehyde <-> (1-naphthyl)methanol + NAD(+) | intracellular | 1.1.1.1 | YPDSF_0956 or YPDSF_1475 | -
(2-naphthyl)methanol:NAD+ oxidoreductase | H(+) + NADH(2-) + 2-naphthaldehyde <-> (2-naphthyl)methanol + NAD(+) | intracellular | 1.1.1.1, 1.1.1.90 | YPDSF_0956 or YPDSF_1475 | -

Subsystem: Naphthalene degradation